Pathway: Biosynthesis of amino acids - Roseovarius mucosus
KEGG pathway rmm01230
Organism: Roseovarius mucosus (Prokaryotes > Bacteria > Alphaproteobacteria > Roseovarius)
Derived from the reference map by orthology, which does not show that the pathway is active here.
Only part of this genome's gene assignments is listed here.
Class: Pathway map

[Valine/isoleucine biosynthesis, pyruvate => valine / 2-oxobutanoate => isoleucine (module M00019, complete in this genome)]
1. Pyruvate => (S)-2-Acetolactate. (S)-2-Acetolactate + CO2 <=> 2 Pyruvate (R00226, EC 2.2.1.6). Catalysed by acetolactate synthase I/II/III large subunit: ilvG (ROSMUCSMR3_01440); acetolactate synthase I/III small subunit: ilvH (ROSMUCSMR3_03889).
2. (S)-2-Acetolactate <=> 3-Hydroxy-3-methyl-2-oxobutanoic acid (R05071, EC 1.1.1.86). Catalysed by ketol-acid reductoisomerase: ilvC (ROSMUCSMR3_03375).
3. 3-Hydroxy-3-methyl-2-oxobutanoic acid => (R)-2,3-Dihydroxy-3-methylbutanoate. (R)-2,3-Dihydroxy-3-methylbutanoate + NADP+ <=> 3-Hydroxy-3-methyl-2-oxobutanoic acid + NADPH + H+ (R04440, EC 1.1.1.86). Catalysed by ketol-acid reductoisomerase: ilvC.
- Alternative to steps 2-3: (S)-2-Acetolactate => (R)-2,3-Dihydroxy-3-methylbutanoate. (R)-2,3-Dihydroxy-3-methylbutanoate + NADP+ <=> (S)-2-Acetolactate + NADPH + H+ (R04439, EC 1.1.1.86). Catalysed by ketol-acid reductoisomerase: ilvC.
4. (R)-2,3-Dihydroxy-3-methylbutanoate => 3-Methyl-2-oxobutanoic acid. (R)-2,3-Dihydroxy-3-methylbutanoate <=> 3-Methyl-2-oxobutanoic acid + H2O (R04441, EC 4.2.1.9). Catalysed by dihydroxy-acid dehydratase: ilvD (ROSMUCSMR3_00997).
5. 3-Methyl-2-oxobutanoic acid <=> L-Valine. L-Valine + 2-Oxoglutarate <=> 3-Methyl-2-oxobutanoic acid + L-Glutamate (R01214, EC 2.6.1.42). Catalysed by branched-chain amino acid aminotransferase: ilvE (ROSMUCSMR3_02154).
6. New starting compound: 2-Oxobutanoate => (S)-2-Aceto-2-hydroxybutanoate. Pyruvate + 2-Oxobutanoate <=> (S)-2-Aceto-2-hydroxybutanoate + CO2 (R08648, EC 2.2.1.6). Catalysed by acetolactate synthase I/II/III large subunit: ilvG; acetolactate synthase I/III small subunit: ilvH.
7. (S)-2-Aceto-2-hydroxybutanoate <=> (R)-3-Hydroxy-3-methyl-2-oxopentanoate (R05069, EC 1.1.1.86). Catalysed by ketol-acid reductoisomerase: ilvC.
8. (R)-3-Hydroxy-3-methyl-2-oxopentanoate => (R)-2,3-Dihydroxy-3-methylpentanoate. (R)-2,3-Dihydroxy-3-methylpentanoate + NADP+ <=> (R)-3-Hydroxy-3-methyl-2-oxopentanoate + NADPH + H+ (R05068, EC 1.1.1.86). Catalysed by ketol-acid reductoisomerase: ilvC.
9. (R)-2,3-Dihydroxy-3-methylpentanoate => (S)-3-Methyl-2-oxopentanoic acid. (R)-2,3-Dihydroxy-3-methylpentanoate <=> (S)-3-Methyl-2-oxopentanoic acid + H2O (R05070, EC 4.2.1.9). Catalysed by dihydroxy-acid dehydratase: ilvD.
10. (S)-3-Methyl-2-oxopentanoic acid <=> L-Isoleucine. L-Isoleucine + 2-Oxoglutarate <=> (S)-3-Methyl-2-oxopentanoic acid + L-Glutamate (R02199, EC 2.6.1.42). Catalysed by branched-chain amino acid aminotransferase: ilvE.

[Lysine biosynthesis, succinyl-DAP pathway, aspartate => lysine (module M00016, complete in this genome)]
1. L-Aspartate => 4-Phospho-L-aspartate. ATP + L-Aspartate <=> ADP + 4-Phospho-L-aspartate (R00480, EC 2.7.2.4). Catalysed by aspartate kinase: ROSMUCSMR3_01115, ask (ROSMUCSMR3_02176).
2. 4-Phospho-L-aspartate => L-Aspartate 4-semialdehyde. L-Aspartate 4-semialdehyde + Orthophosphate + NADP+ <=> 4-Phospho-L-aspartate + NADPH + H+ (R02291, EC 1.2.1.11). Catalysed by aspartate-semialdehyde dehydrogenase: asd2 (ROSMUCSMR3_01944).
3. L-Aspartate 4-semialdehyde => (2S,4S)-4-Hydroxy-2,3,4,5-tetrahydrodipicolinate. L-Aspartate 4-semialdehyde + Pyruvate <=> (2S,4S)-4-Hydroxy-2,3,4,5-tetrahydrodipicolinate + H2O (R10147, EC 4.3.3.7). Catalysed by 4-hydroxy-tetrahydrodipicolinate synthase: dapA (ROSMUCSMR3_01740).
4. (2S,4S)-4-Hydroxy-2,3,4,5-tetrahydrodipicolinate => 2,3,4,5-Tetrahydrodipicolinate. 2,3,4,5-Tetrahydrodipicolinate + NAD+ + H2O <=> (2S,4S)-4-Hydroxy-2,3,4,5-tetrahydrodipicolinate + NADH + H+ (R04198, EC 1.17.1.8). Catalysed by 4-hydroxy-tetrahydrodipicolinate reductase: dapB (ROSMUCSMR3_03006). Alternatively: 2,3,4,5-Tetrahydrodipicolinate + NADP+ + H2O <=> (2S,4S)-4-Hydroxy-2,3,4,5-tetrahydrodipicolinate + NADPH + H+ (R04199, EC 1.17.1.8). Catalysed by 4-hydroxy-tetrahydrodipicolinate reductase: dapB.
5. 2,3,4,5-Tetrahydrodipicolinate => N-Succinyl-2-L-amino-6-oxoheptanedioate. Succinyl-CoA + 2,3,4,5-Tetrahydrodipicolinate + H2O <=> CoA + N-Succinyl-2-L-amino-6-oxoheptanedioate (R04365, EC 2.3.1.117). Catalysed by 2,3,4,5-tetrahydropyridine-2,6-dicarboxylate N-succinyltransferase: dapD (ROSMUCSMR3_00732).
6. N-Succinyl-2-L-amino-6-oxoheptanedioate => N-Succinyl-LL-2,6-diaminoheptanedioate. N-Succinyl-LL-2,6-diaminoheptanedioate + 2-Oxoglutarate <=> N-Succinyl-2-L-amino-6-oxoheptanedioate + L-Glutamate (R04475, EC 2.6.1.17). Catalysed by acetylornithine/N-succinyldiaminopimelate aminotransferase: astC (ROSMUCSMR3_00515).
7. N-Succinyl-LL-2,6-diaminoheptanedioate => LL-2,6-Diaminoheptanedioate. N-Succinyl-LL-2,6-diaminoheptanedioate + H2O <=> Succinate + LL-2,6-Diaminoheptanedioate (R02734, EC 3.5.1.18). Catalysed by succinyl-diaminopimelate desuccinylase: dapE (ROSMUCSMR3_02523).
8. LL-2,6-Diaminoheptanedioate <=> meso-2,6-Diaminoheptanedioate (R02735, EC 5.1.1.7). Catalysed by diaminopimelate epimerase: dapF (ROSMUCSMR3_03082).
9. meso-2,6-Diaminoheptanedioate => L-Lysine. meso-2,6-Diaminoheptanedioate <=> L-Lysine + CO2 (R00451, EC 4.1.1.20). Catalysed by diaminopimelate decarboxylase: lysA (ROSMUCSMR3_01951).

[Methionine biosynthesis, aspartate => homoserine => methionine (module M00017, complete in this genome)]
1. L-Aspartate => 4-Phospho-L-aspartate. Reaction R00480 (ROSMUCSMR3_01115, ask), as in step 1 of module M00016.
2. 4-Phospho-L-aspartate => L-Aspartate 4-semialdehyde. Reaction R02291 (asd2), as in step 2 of module M00016.
3. L-Aspartate 4-semialdehyde => L-Homoserine. L-Homoserine + NAD+ <=> L-Aspartate 4-semialdehyde + NADH + H+ (R01773, EC 1.1.1.3). Catalysed by homoserine dehydrogenase: hom (ROSMUCSMR3_00955). Alternatively: L-Homoserine + NADP+ <=> L-Aspartate 4-semialdehyde + NADPH + H+ (R01775, EC 1.1.1.3). Catalysed by homoserine dehydrogenase: hom.
4. L-Homoserine => O-Succinyl-L-homoserine. Succinyl-CoA + L-Homoserine <=> CoA + O-Succinyl-L-homoserine (R01777, EC 2.3.1.46). Catalysed by homoserine O-succinyltransferase/O-acetyltransferase: metA (ROSMUCSMR3_03985).
5. O-Succinyl-L-homoserine => L-Cystathionine. O-Succinyl-L-homoserine + L-Cysteine <=> L-Cystathionine + Succinate (R03260, EC 2.5.1.48). Catalysed by cystathionine gamma-synthase: metB (ROSMUCSMR3_00339).
6. From the product of step 3: L-Homoserine => O-Phospho-L-homoserine. Reaction R01771.
7. O-Phospho-L-homoserine => L-Cystathionine. Reaction R13363.
8. L-Cystathionine => L-Homocysteine. L-Cystathionine + H2O <=> L-Homocysteine + Ammonia + Pyruvate (R01286, EC 4.4.1.13). Catalysed by cysteine-S-conjugate beta-lyase: patB (ROSMUCSMR3_03171).
9. L-Homocysteine => L-Methionine. 5-Methyltetrahydrofolate + L-Homocysteine <=> Tetrahydrofolate + L-Methionine (R00946, EC 2.1.1.13). Catalysed by 5-methyltetrahydrofolate--homocysteine methyltransferase: acsE (ROSMUCSMR3_00005), metH (ROSMUCSMR3_00053).

[Shikimate pathway, phosphoenolpyruvate + erythrose-4P => chorismate (module M00022, complete in this genome)]
1. Phosphoenolpyruvate + D-Erythrose 4-phosphate => 2-Dehydro-3-deoxy-D-arabino-heptonate 7-phosphate. Phosphoenolpyruvate + D-Erythrose 4-phosphate + H2O <=> 2-Dehydro-3-deoxy-D-arabino-heptonate 7-phosphate + Orthophosphate (R01826, EC 2.5.1.54). Catalysed by 3-deoxy-7-phosphoheptulonate synthase: aroH (ROSMUCSMR3_00132).
2. 2-Dehydro-3-deoxy-D-arabino-heptonate 7-phosphate => 3-Dehydroquinate. 2-Dehydro-3-deoxy-D-arabino-heptonate 7-phosphate <=> 3-Dehydroquinate + Orthophosphate (R03083, EC 4.2.3.4). Catalysed by 3-dehydroquinate synthase: aroB (ROSMUCSMR3_00343).
3. 3-Dehydroquinate => 3-Dehydroshikimate. 3-Dehydroquinate <=> 3-Dehydroshikimate + H2O (R03084, EC 4.2.1.10). Catalysed by 3-dehydroquinate dehydratase II: aroQ (ROSMUCSMR3_00148).
4. 3-Dehydroshikimate => Shikimate. Shikimate + NADP+ <=> 3-Dehydroshikimate + NADPH + H+ (R02413, EC 1.1.1.25). Catalysed by shikimate dehydrogenase: aroE (ROSMUCSMR3_02063).
5. Shikimate => Shikimate 3-phosphate. ATP + Shikimate <=> ADP + Shikimate 3-phosphate (R02412, EC 2.7.1.71). Catalysed by shikimate kinase: aroK (ROSMUCSMR3_00344).
6. Shikimate 3-phosphate => 5-O-(1-Carboxyvinyl)-3-phosphoshikimate. Phosphoenolpyruvate + Shikimate 3-phosphate <=> Orthophosphate + 5-O-(1-Carboxyvinyl)-3-phosphoshikimate (R03460, EC 2.5.1.19). Catalysed by 3-phosphoshikimate 1-carboxyvinyltransferase: aroA (ROSMUCSMR3_01686).
7. 5-O-(1-Carboxyvinyl)-3-phosphoshikimate => Chorismate. 5-O-(1-Carboxyvinyl)-3-phosphoshikimate <=> Chorismate + Orthophosphate (R01714, EC 4.2.3.5). Catalysed by chorismate synthase: aroC (ROSMUCSMR3_01428).

[Tryptophan biosynthesis, chorismate => tryptophan (module M00023, complete in this genome)]
1. Chorismate => Anthranilate. Chorismate + Ammonia <=> Anthranilate + Pyruvate + H2O (R00985, EC 4.1.3.27). Catalysed by anthranilate synthase component I: trpE (ROSMUCSMR3_03837); anthranilate synthase component II: trpG (ROSMUCSMR3_03831). Alternatively: Chorismate + L-Glutamine <=> Anthranilate + Pyruvate + L-Glutamate (R00986, EC 4.1.3.27). Catalysed by anthranilate synthase component I: trpE; anthranilate synthase component II: trpG.
2. Anthranilate => N-(5-Phospho-D-ribosyl)anthranilate. N-(5-Phospho-D-ribosyl)anthranilate + Diphosphate <=> Anthranilate + 5-Phospho-alpha-D-ribose 1-diphosphate (R01073, EC 2.4.2.18). Catalysed by anthranilate phosphoribosyltransferase: trpD (ROSMUCSMR3_03830).
3. N-(5-Phospho-D-ribosyl)anthranilate <=> 1-(2-Carboxyphenylamino)-1-deoxy-D-ribulose 5-phosphate (R03509, EC 5.3.1.24). Catalysed by phosphoribosylanthranilate isomerase: trpF (ROSMUCSMR3_00691).
4. 1-(2-Carboxyphenylamino)-1-deoxy-D-ribulose 5-phosphate => Indoleglycerol phosphate. 1-(2-Carboxyphenylamino)-1-deoxy-D-ribulose 5-phosphate <=> Indoleglycerol phosphate + CO2 + H2O (R03508, EC 4.1.1.48). Catalysed by indole-3-glycerol phosphate synthase: trpC (ROSMUCSMR3_03829).
5. Indoleglycerol phosphate => L-Tryptophan. L-Serine + Indoleglycerol phosphate <=> L-Tryptophan + D-Glyceraldehyde 3-phosphate + H2O (R02722, EC 4.2.1.20). Catalysed by tryptophan synthase alpha chain: trpA (ROSMUCSMR3_03965); tryptophan synthase beta chain: trpB (ROSMUCSMR3_00688).

[Ornithine biosynthesis, glutamate => ornithine (module M00028, complete in this genome)]
1. L-Glutamate => N-Acetyl-L-glutamate. Acetyl-CoA + L-Glutamate <=> CoA + N-Acetyl-L-glutamate (R00259, EC 2.3.1.1). Catalysed by glutamate N-acetyltransferase / amino-acid N-acetyltransferase: argJ (ROSMUCSMR3_01879).
2. N-Acetyl-L-glutamate => N-Acetyl-L-glutamate 5-phosphate. ATP + N-Acetyl-L-glutamate <=> ADP + N-Acetyl-L-glutamate 5-phosphate (R02649, EC 2.7.2.8). Catalysed by acetylglutamate kinase: argB (ROSMUCSMR3_01406).
3. N-Acetyl-L-glutamate 5-phosphate => N-Acetyl-L-glutamate 5-semialdehyde. N-Acetyl-L-glutamate 5-semialdehyde + Orthophosphate + NADP+ <=> N-Acetyl-L-glutamate 5-phosphate + NADPH + H+ (R03443, EC 1.2.1.38). Catalysed by N-acetyl-gamma-glutamyl-phosphate reductase: argC (ROSMUCSMR3_00548).
4. N-Acetyl-L-glutamate 5-semialdehyde => N-Acetylornithine. N-Acetylornithine + 2-Oxoglutarate <=> N-Acetyl-L-glutamate 5-semialdehyde + L-Glutamate (R02283, EC 2.6.1.11). Catalysed by acetylornithine/N-succinyldiaminopimelate aminotransferase: astC.
5. N-Acetylornithine => L-Ornithine. N-Acetylornithine + H2O <=> Acetate + L-Ornithine (R00669, EC 3.5.1.16). Catalysed by acetylornithine deacetylase: argE (ROSMUCSMR3_00924). Alternatively: N-Acetylornithine + L-Glutamate <=> L-Ornithine + N-Acetyl-L-glutamate (R02282, EC 2.3.1.35). Catalysed by glutamate N-acetyltransferase / amino-acid N-acetyltransferase: argJ.

[Glycolysis, core module involving three-carbon compounds (module M00002, complete in this genome)]
1. Glycerone phosphate <=> D-Glyceraldehyde 3-phosphate. D-Glyceraldehyde 3-phosphate <=> Glycerone phosphate (R01015, EC 5.3.1.1). Catalysed by triosephosphate isomerase (TIM): tpiA (ROSMUCSMR3_00395).
2. D-Glyceraldehyde 3-phosphate <=> 3-Phospho-D-glyceroyl phosphate. D-Glyceraldehyde 3-phosphate + Orthophosphate + NAD+ <=> 3-Phospho-D-glyceroyl phosphate + NADH + H+ (R01061, EC 1.2.1.12). Catalysed by glyceraldehyde 3-phosphate dehydrogenase (phosphorylating): gapA (ROSMUCSMR3_03806).
3. 3-Phospho-D-glyceroyl phosphate <=> 3-Phospho-D-glycerate. ATP + 3-Phospho-D-glycerate <=> ADP + 3-Phospho-D-glyceroyl phosphate (R01512, EC 2.7.2.3). Catalysed by phosphoglycerate kinase: pgk (ROSMUCSMR3_00702).
4. 3-Phospho-D-glycerate <=> 2-Phospho-D-glycerate. 2-Phospho-D-glycerate <=> 3-Phospho-D-glycerate (R01518, EC 5.4.2.12). Catalysed by 2,3-bisphosphoglycerate-independent phosphoglycerate mutase: gpmI (ROSMUCSMR3_00849).
5. 2-Phospho-D-glycerate <=> Phosphoenolpyruvate. 2-Phospho-D-glycerate <=> Phosphoenolpyruvate + H2O (R00658, EC 4.2.1.11). Catalysed by enolase 1/2/3: eno (ROSMUCSMR3_00778).
6. Phosphoenolpyruvate => Pyruvate. ATP + Pyruvate <=> ADP + Phosphoenolpyruvate (R00200, EC 2.7.1.40). Catalysed by pyruvate kinase: ttuE (ROSMUCSMR3_02474).

[Pentose phosphate pathway, non-oxidative phase, fructose-6P => ribose-5P (module M00007, complete in this genome)]
1. D-Fructose 6-phosphate + D-Glyceraldehyde 3-phosphate <=> D-Erythrose 4-phosphate + D-Xylulose 5-phosphate (R01067, EC 2.2.1.1). Catalysed by transketolase: tktA (ROSMUCSMR3_00727).
2. D-Erythrose 4-phosphate + D-Fructose 6-phosphate <=> Sedoheptulose 7-phosphate + D-Glyceraldehyde 3-phosphate. Sedoheptulose 7-phosphate + D-Glyceraldehyde 3-phosphate <=> D-Erythrose 4-phosphate + D-Fructose 6-phosphate (R08575, EC 2.2.1.2). Catalysed by transaldolase: tal (ROSMUCSMR3_03851).
3. Sedoheptulose 7-phosphate + D-Glyceraldehyde 3-phosphate <=> D-Ribose 5-phosphate + D-Xylulose 5-phosphate (R01641, EC 2.2.1.1). Catalysed by transketolase: tktA.
4. D-Xylulose 5-phosphate <=> D-Ribulose 5-phosphate. D-Ribulose 5-phosphate <=> D-Xylulose 5-phosphate (R01529, EC 5.1.3.1). Catalysed by ribulose-phosphate 3-epimerase: rpe (ROSMUCSMR3_02520).
5. D-Ribulose 5-phosphate <=> D-Ribose 5-phosphate. D-Ribose 5-phosphate <=> D-Ribulose 5-phosphate (R01056, EC 5.3.1.6). Catalysed by ribose 5-phosphate isomerase A: rpiA (ROSMUCSMR3_01284).

[Citrate cycle, first carbon oxidation, oxaloacetate => 2-oxoglutarate (module M00010, complete in this genome)]
1. Oxaloacetate + Acetyl-CoA => Citrate. Citrate + CoA <=> Acetyl-CoA + H2O + Oxaloacetate (R00351, EC 2.3.3.1). Catalysed by citrate synthase: aarA (ROSMUCSMR3_00540).
2. Citrate => Isocitrate. Citrate <=> cis-Aconitate + H2O (R01325, EC 4.2.1.3). Catalysed by aconitate hydratase A / 2-methylisocitrate dehydratase: acnA (ROSMUCSMR3_00788). Then: Isocitrate <=> cis-Aconitate + H2O (R01900, EC 4.2.1.3). Catalysed by aconitate hydratase A / 2-methylisocitrate dehydratase: acnA. Alternatively: Citrate <=> Isocitrate (R01324, EC 4.2.1.3). Catalysed by aconitate hydratase A / 2-methylisocitrate dehydratase: acnA.
3. Isocitrate => 2-Oxoglutarate. Isocitrate + NADP+ <=> Oxalosuccinate + NADPH + H+ (R01899, EC 1.1.1.42). Catalysed by isocitrate dehydrogenase: icd (ROSMUCSMR3_01738). Then: Oxalosuccinate <=> 2-Oxoglutarate + CO2 (R00268, EC 1.1.1.42). Catalysed by isocitrate dehydrogenase: icd. Alternatively: Isocitrate + NADP+ <=> 2-Oxoglutarate + CO2 + NADPH + H+ (R00267, EC 1.1.1.42). Catalysed by isocitrate dehydrogenase: icd.

[Cysteine biosynthesis, serine => cysteine (module M00021, complete in this genome)]
1. L-Serine => O-Acetyl-L-serine. L-Serine + Acetyl-CoA <=> O-Acetyl-L-serine + CoA (R00586, EC 2.3.1.30). Catalysed by serine O-acetyltransferase: cysE (ROSMUCSMR3_01080).
2. O-Acetyl-L-serine + Hydrogen sulfide => L-Cysteine. O-Acetyl-L-serine + Hydrogen sulfide <=> L-Cysteine + Acetate (R00897, EC 2.5.1.47). Catalysed by cysteine synthase: cysK (ROSMUCSMR3_00078).

[Proline biosynthesis, glutamate => proline (module M00015, complete in this genome)]
1. L-Glutamate => L-Glutamyl 5-phosphate. ATP + L-Glutamate <=> ADP + L-Glutamyl 5-phosphate (R00239, EC 2.7.2.11). Catalysed by glutamate 5-kinase: proB (ROSMUCSMR3_00369).
2. L-Glutamyl 5-phosphate => L-Glutamate 5-semialdehyde. L-Glutamate 5-semialdehyde + Orthophosphate + NADP+ <=> L-Glutamyl 5-phosphate + NADPH + H+ (R03313, EC 1.2.1.41). Catalysed by glutamate-5-semialdehyde dehydrogenase: proA (ROSMUCSMR3_00368).
3. L-Glutamate 5-semialdehyde => (S)-1-Pyrroline-5-carboxylate. L-Glutamate 5-semialdehyde <=> (S)-1-Pyrroline-5-carboxylate + H2O (R03314). Non-enzymatic.
4. (S)-1-Pyrroline-5-carboxylate => L-Proline. Reaction R01251.

[Arginine biosynthesis, glutamate => acetylcitrulline => arginine (module M00845, partly present)]
1. L-Glutamate => N-Acetyl-L-glutamate. Reaction R00259 (argJ), as in step 1 of module M00028.
2. N-Acetyl-L-glutamate => N-Acetyl-L-glutamate 5-phosphate. Reaction R02649 (argB), as in step 2 of module M00028.
3. N-Acetyl-L-glutamate 5-phosphate => N-Acetyl-L-glutamate 5-semialdehyde. Reaction R03443 (argC), as in step 3 of module M00028.
4. N-Acetyl-L-glutamate 5-semialdehyde => N-Acetylornithine. Reaction R02283 (astC), as in step 4 of module M00028.
5. N-Acetylornithine + Carbamoyl phosphate => N-Acetyl-L-citrulline. Reaction R07245.
6. N-Acetyl-L-citrulline => L-Citrulline. N-Acetyl-L-citrulline + H2O <=> Acetate + L-Citrulline (R09107, EC 3.5.1.16). Catalysed by acetylornithine deacetylase: argE.
7. L-Citrulline + L-Aspartate => N-(L-Arginino)succinate. ATP + L-Citrulline + L-Aspartate <=> AMP + Diphosphate + N-(L-Arginino)succinate (R01954, EC 6.3.4.5). Catalysed by argininosuccinate synthase: argG (ROSMUCSMR3_02081).
8. N-(L-Arginino)succinate => L-Arginine + Fumarate. N-(L-Arginino)succinate <=> Fumarate + L-Arginine (R01086, EC 4.3.2.1). Catalysed by argininosuccinate lyase: argH (ROSMUCSMR3_01954).

[Histidine biosynthesis, PRPP => histidine (module M00026, partly present)]
1. 5-Phospho-alpha-D-ribose 1-diphosphate => 1-(5-Phospho-D-ribosyl)-ATP. 1-(5-Phospho-D-ribosyl)-ATP + Diphosphate <=> ATP + 5-Phospho-alpha-D-ribose 1-diphosphate (R01071, EC 2.4.2.17). Catalysed by ATP phosphoribosyltransferase: hisG (ROSMUCSMR3_02545); ATP phosphoribosyltransferase regulatory subunit: hisZ (ROSMUCSMR3_02544).
2. 1-(5-Phospho-D-ribosyl)-ATP => Phosphoribosyl-AMP. 1-(5-Phospho-D-ribosyl)-ATP + H2O <=> Phosphoribosyl-AMP + Diphosphate (R04035, EC 3.6.1.31). Catalysed by phosphoribosyl-ATP pyrophosphohydrolase: hisE (ROSMUCSMR3_00831).
3. Phosphoribosyl-AMP => 5-(5-Phospho-D-ribosylaminoformimino)-1-(5-phosphoribosyl)-imidazole-4-carboxamide. Phosphoribosyl-AMP + H2O <=> 5-(5-Phospho-D-ribosylaminoformimino)-1-(5-phosphoribosyl)-imidazole-4-carboxamide (R04037, EC 3.5.4.19). Catalysed by phosphoribosyl-AMP cyclohydrolase: hisI (ROSMUCSMR3_03974).
4. 5-(5-Phospho-D-ribosylaminoformimino)-1-(5-phosphoribosyl)-imidazole-4-carboxamide <=> N-(5'-Phospho-D-1'-ribulosylformimino)-5-amino-1-(5''-phospho-D-ribosyl)-4-imidazolecarboxamide (R04640, EC 5.3.1.16). Catalysed by phosphoribosylformimino-5-aminoimidazole carboxamide ribotide isomerase: hisA (ROSMUCSMR3_00834).
5. N-(5'-Phospho-D-1'-ribulosylformimino)-5-amino-1-(5''-phospho-D-ribosyl)-4-imidazolecarboxamide => D-erythro-1-(Imidazol-4-yl)glycerol 3-phosphate. N-(5'-Phospho-D-1'-ribulosylformimino)-5-amino-1-(5''-phospho-D-ribosyl)-4-imidazolecarboxamide + L-Glutamine <=> D-erythro-1-(Imidazol-4-yl)glycerol 3-phosphate + 1-(5'-Phosphoribosyl)-5-amino-4-imidazolecarboxamide + L-Glutamate (R04558, EC 4.3.2.10). Catalysed by imidazole glycerol-phosphate synthase subunit HisF: hisF (ROSMUCSMR3_00832); imidazole glycerol-phosphate synthase subunit HisH: hisH (ROSMUCSMR3_00837).
6. D-erythro-1-(Imidazol-4-yl)glycerol 3-phosphate => 3-(Imidazol-4-yl)-2-oxopropyl phosphate. D-erythro-1-(Imidazol-4-yl)glycerol 3-phosphate <=> 3-(Imidazol-4-yl)-2-oxopropyl phosphate + H2O (R03457, EC 4.2.1.19). Catalysed by imidazoleglycerol-phosphate dehydratase: hisB (ROSMUCSMR3_00838).
7. 3-(Imidazol-4-yl)-2-oxopropyl phosphate => L-Histidinol phosphate. Reaction R03243.
8. L-Histidinol phosphate => L-Histidinol. Reaction R03013.
9. L-Histidinol => L-Histidinal. L-Histidinol + NAD+ <=> L-Histidinal + NADH + H+ (R03012, EC 1.1.1.23). Catalysed by histidinol dehydrogenase: hisD (ROSMUCSMR3_02758).
10. L-Histidinal => L-Histidine. L-Histidinal + H2O + NAD+ <=> L-Histidine + NADH + H+ (R01163, EC 1.1.1.23). Catalysed by histidinol dehydrogenase: hisD.

[Isoleucine biosynthesis, pyruvate => 2-oxobutanoate (module M00535, partly present)]
1. Pyruvate => (R)-2-Methylmalate. Reaction R07399.
2. (R)-2-Methylmalate => 2-Methylmaleate. (R)-2-Methylmalate <=> 2-Methylmaleate + H2O (R03896, EC 4.2.1.35). Catalysed by 3-isopropylmalate/(R)-2-methylmalate dehydratase large subunit: leuC (ROSMUCSMR3_01268); 3-isopropylmalate/(R)-2-methylmalate dehydratase small subunit: leuD (ROSMUCSMR3_01269).
3. 2-Methylmaleate => D-erythro-3-Methylmalate. 2-Methylmaleate + H2O <=> D-erythro-3-Methylmalate (R03898, EC 4.2.1.35). Catalysed by 3-isopropylmalate/(R)-2-methylmalate dehydratase large subunit: leuC; 3-isopropylmalate/(R)-2-methylmalate dehydratase small subunit: leuD.
4. D-erythro-3-Methylmalate => 2-Oxobutanoate. 2-Oxobutanoate + CO2 + NADH + H+ <=> D-erythro-3-Methylmalate + NAD+ (R00994, EC 1.1.1.85). Catalysed by 3-isopropylmalate dehydrogenase: leuB (ROSMUCSMR3_01272).

[Serine biosynthesis, glycerate-3P => serine (module M00020, partly present)]
1. 3-Phospho-D-glycerate <=> 3-Phosphonooxypyruvate. 3-Phospho-D-glycerate + NAD+ <=> 3-Phosphonooxypyruvate + NADH + H+ (R01513, EC 1.1.1.95). Catalysed by D-3-phosphoglycerate dehydrogenase / 2-oxoglutarate reductase: serA (ROSMUCSMR3_01848).
2. 3-Phosphonooxypyruvate <=> O-Phospho-L-serine. O-Phospho-L-serine + 2-Oxoglutarate <=> 3-Phosphonooxypyruvate + L-Glutamate (R04173, EC 2.6.1.52). Catalysed by phosphoserine aminotransferase: serC (ROSMUCSMR3_01849).
3. O-Phospho-L-serine => L-Serine. Reaction R00582.

[Further reactions]
- L-Threonine => 2-Oxobutanoate. L-Threonine <=> 2-Oxobutanoate + Ammonia (R00996, EC 4.3.1.19). Catalysed by threonine dehydratase: ilvA (ROSMUCSMR3_02083), tdcB (ROSMUCSMR3_02213).
- L-Methionine => S-Adenosyl-L-methionine. Orthophosphate + Diphosphate + S-Adenosyl-L-methionine <=> ATP + L-Methionine + H2O (R00177, EC 2.5.1.6). Catalysed by S-adenosylmethionine synthetase: metK (ROSMUCSMR3_00926).
- L-Arginine => L-Ornithine + Urea. L-Arginine + H2O <=> L-Ornithine + Urea (R00551, EC 3.5.3.1). Catalysed by arginase: arcA (ROSMUCSMR3_04004).
- O-Phospho-L-homoserine => L-Threonine. O-Phospho-L-homoserine + H2O <=> L-Threonine + Orthophosphate (R01466, EC 4.2.3.1). Catalysed by threonine synthase: thrC (ROSMUCSMR3_01353).
- D-Fructose 1,6-bisphosphate <=> D-Glyceraldehyde 3-phosphate. D-Fructose 1,6-bisphosphate <=> Glycerone phosphate + D-Glyceraldehyde 3-phosphate (R01068, EC 4.1.2.13). Catalysed by fructose-bisphosphate aldolase, class I: fda (ROSMUCSMR3_00703).
- Prephenate => Phenylpyruvate. Prephenate <=> Phenylpyruvate + H2O + CO2 (R01373, EC 4.2.1.51). Catalysed by prephenate dehydratase: pheA (ROSMUCSMR3_01513).
- Phenylpyruvate => L-Phenylalanine. L-Phenylalanine + 2-Oxoglutarate <=> Phenylpyruvate + L-Glutamate (R00694, EC 2.6.1.1). Catalysed by aspartate aminotransferase: tyrB (ROSMUCSMR3_01460).
- Prephenate => 3-(4-Hydroxyphenyl)pyruvate. Prephenate + NAD+ <=> 3-(4-Hydroxyphenyl)pyruvate + CO2 + NADH + H+ (R01728, EC 1.3.1.12). Catalysed by cyclohexadieny/prephenate dehydrogenase: tyrA (ROSMUCSMR3_01256).
- 3-(4-Hydroxyphenyl)pyruvate => L-Tyrosine. L-Tyrosine + 2-Oxoglutarate <=> 3-(4-Hydroxyphenyl)pyruvate + L-Glutamate (R00734, EC 2.6.1.1). Catalysed by aspartate aminotransferase: tyrB.
- L-Arogenate => L-Tyrosine. L-Arogenate + NAD+ <=> L-Tyrosine + CO2 + NADH + H+ (R00732, EC 1.3.1.43). Catalysed by cyclohexadieny/prephenate dehydrogenase: tyrA.
- L-Arogenate => L-Phenylalanine. L-Arogenate <=> L-Phenylalanine + H2O + CO2 (R00691, EC 4.2.1.51). Catalysed by prephenate dehydratase: pheA.
- N6-(L-1,3-Dicarboxypropyl)-L-lysine => L-Lysine. N6-(L-1,3-Dicarboxypropyl)-L-lysine + NAD+ + H2O <=> L-Lysine + 2-Oxoglutarate + NADH + H+ (R00715, EC 1.5.1.7). Catalysed by saccharopine dehydrogenase (NAD+, L-lysine forming): ald (ROSMUCSMR3_00818).
- L-Aspartate 4-semialdehyde => L-2,4-Diaminobutanoate. L-Glutamate + L-Aspartate 4-semialdehyde <=> 2-Oxoglutarate + L-2,4-Diaminobutanoate (R06977, EC 2.6.1.76). Catalysed by diaminobutyrate-2-oxoglutarate transaminase: ectB (ROSMUCSMR3_02178).
- Pyruvate => Oxaloacetate. ATP + Pyruvate + HCO3- <=> ADP + Orthophosphate + Oxaloacetate (R00344, EC 6.4.1.1). Catalysed by pyruvate carboxylase: cfiB (ROSMUCSMR3_00823).
- 3-Methyl-2-oxobutanoic acid => alpha-Isopropylmalate. alpha-Isopropylmalate + CoA <=> Acetyl-CoA + 3-Methyl-2-oxobutanoic acid + H2O (R01213, EC 2.3.3.13). Catalysed by 2-isopropylmalate synthase: cimA (ROSMUCSMR3_00521), leuA (ROSMUCSMR3_03617).
- alpha-Isopropylmalate => (2R,3S)-3-Isopropylmalate. (2R,3S)-3-Isopropylmalate <=> alpha-Isopropylmalate (R10170, EC 4.2.1.33). Catalysed by 3-isopropylmalate/(R)-2-methylmalate dehydratase large subunit: leuC; 3-isopropylmalate/(R)-2-methylmalate dehydratase small subunit: leuD.
- (2R,3S)-3-Isopropylmalate => 4-Methyl-2-oxopentanoate. (2R,3S)-3-Isopropylmalate + NAD+ <=> 4-Methyl-2-oxopentanoate + CO2 + NADH + H+ (R10052, EC 1.1.1.85). Catalysed by 3-isopropylmalate dehydrogenase: leuB.
- L-Aspartate <=> Oxaloacetate. L-Aspartate + 2-Oxoglutarate <=> Oxaloacetate + L-Glutamate (R00355, EC 2.6.1.1). Catalysed by aspartate aminotransferase: tyrB.
- L-Glutamate => L-Glutamine. ATP + L-Glutamate + Ammonia <=> ADP + Orthophosphate + L-Glutamine (R00253, EC 6.3.1.2). Catalysed by glutamine synthetase: glnT (ROSMUCSMR3_00030), puuA (ROSMUCSMR3_00601), puuA (ROSMUCSMR3_00603), glnA (ROSMUCSMR3_00619), ipuC (ROSMUCSMR3_02240), puuA (ROSMUCSMR3_02967).
- L-Glutamine => L-Glutamate. 2 L-Glutamate + NADP+ <=> L-Glutamine + 2-Oxoglutarate + NADPH + H+ (R00114, EC 1.4.1.13). Catalysed by glutamate synthase (NADPH) large chain: gltB (ROSMUCSMR3_02168); glutamate synthase (NADPH) small chain: gltD (ROSMUCSMR3_02169).
- Glycine <=> L-Serine. 5,10-Methylenetetrahydrofolate + Glycine + H2O <=> Tetrahydrofolate + L-Serine (R00945, EC 2.1.2.1). Catalysed by glycine hydroxymethyltransferase: glyA (ROSMUCSMR3_01170), glyA2 (ROSMUCSMR3_03814).
- L-Serine => Pyruvate. L-Serine <=> Pyruvate + Ammonia (R00220, EC 4.3.1.17, 4.3.1.19). Catalysed by L-serine dehydratase: tdcG (ROSMUCSMR3_02470); threonine dehydratase: ilvA, tdcB.
- O-Phospho-L-serine => L-Cysteine. O-Phospho-L-serine + Hydrogen sulfide <=> L-Cysteine + Orthophosphate (R07274, EC 2.5.1.47). Catalysed by cysteine synthase: cysK.
- L-Histidinol => L-Histidine. L-Histidinol + 2 NAD+ + H2O <=> L-Histidine + 2 NADH + 2 H+ (R01158, EC 1.1.1.23). Catalysed by histidinol dehydrogenase: hisD.
- L-Leucine <=> 4-Methyl-2-oxopentanoate. L-Leucine + 2-Oxoglutarate <=> 4-Methyl-2-oxopentanoate + L-Glutamate (R01090, EC 2.6.1.42). Catalysed by branched-chain amino acid aminotransferase: ilvE.

[Modules complete in this genome]
- Valine/isoleucine biosynthesis, pyruvate => valine / 2-oxobutanoate => isoleucine (M00019)
- Cysteine biosynthesis, serine => cysteine (M00021)
- Shikimate pathway, phosphoenolpyruvate + erythrose-4P => chorismate (M00022)
- Tryptophan biosynthesis, chorismate => tryptophan (M00023)
- Ornithine biosynthesis, glutamate => ornithine (M00028)
- Ectoine biosynthesis, aspartate => ectoine (M00033)
- Citrate cycle, first carbon oxidation, oxaloacetate => 2-oxoglutarate (M00010)
- Glycolysis, core module involving three-carbon compounds (M00002)
- Pentose phosphate pathway, non-oxidative phase, fructose-6P => ribose-5P (M00007)
- Proline biosynthesis, glutamate => proline (M00015)
- Lysine biosynthesis, succinyl-DAP pathway, aspartate => lysine (M00016)
- Methionine biosynthesis, aspartate => homoserine => methionine (M00017)
- Isoleucine biosynthesis, threonine => 2-oxobutanoate => isoleucine (M00570)
- Leucine biosynthesis, 2-oxoisovalerate => 2-oxoisocaproate (M00432)
